Cell Envelope Biosynthesis in an organism or community that the file does not name
Subsystem of bin17.fa_assembly.RAST.mdl (vicru93/Community-scale-metabolic-modelling-in-AD), a genome-scale metabolic model of an organism or community that the file does not name. It holds 7 reactions and 12 genes.
The model file names no subsystems; reactions are grouped by the subsystem or pathway that their identifiers have in BiGG, VMH, KEGG or MetaCyc, so a group may be only a fragment of its pathway.

1. acyl-[acyl-carrier-protein] synthetase  (n-C16:1), EC 6.2.1.20
   ATP + ACP + hexadecenoate → PPi + AMP + 2 H+ + Hexadecenoyl-ACP  (cytosol)
   Genes: bin17.fa_assembly.RAST.CDS.491 and bin17.fa_assembly.RAST.CDS.1235_mRNA and bin17.fa_assembly.RAST.CDS.504 and bin17.fa_assembly.RAST.CDS.504_mRNA and bin17.fa_assembly.RAST.CDS.1235 and bin17.fa_assembly.RAST.CDS.491_mRNA and bin17.fa_assembly.RAST.CDS.484 and bin17.fa_assembly.RAST.CDS.484_mRNA and bin17.fa_assembly.RAST.CDS.637

2. 3-hydroxyacyl-[acyl-carrier-protein] dehydratase (n-C12:1), EC 4.2.1.61
   (R)-3-hydroxy-cis-dodec-5-enoyl-[acyl-carrier protein] ⇌ H2O + trans-3-cis-5-dodecenoyl-[acyl-carrier protein]  (cytosol)
   Genes: bin17.fa_assembly.RAST.CDS.219

3. laurate-[acyl-carrier-protein] ligase, EC 6.2.1.20
   ATP + ddca + ACP → PPi + AMP + H+ + Dodecanoyl-ACP  (cytosol)
   Genes: bin17.fa_assembly.RAST.CDS.491 and bin17.fa_assembly.RAST.CDS.1235_mRNA and bin17.fa_assembly.RAST.CDS.504 and bin17.fa_assembly.RAST.CDS.504_mRNA and bin17.fa_assembly.RAST.CDS.1235 and bin17.fa_assembly.RAST.CDS.491_mRNA and bin17.fa_assembly.RAST.CDS.484 and bin17.fa_assembly.RAST.CDS.484_mRNA and bin17.fa_assembly.RAST.CDS.637

4. 3-hydroxyacyl-[acyl-carrier-protein] dehydratase (n-C18:0), EC 4.2.1.61
   R-3-Hydroxyoctadecanoyl-acyl-carrierprotein- ⇌ H2O + trans-octadec-2-enoyl-[acyl-carrier protein]  (cytosol)
   Genes: bin17.fa_assembly.RAST.CDS.219

5. enoyl-[acyl-carrier-protein] reductase (NADH) (n-C18:0), EC 1.3.1.9
   NADH + H+ + trans-octadec-2-enoyl-[acyl-carrier protein] ⇌ NAD + Octadecanoyl-ACP  (cytosol)
   Genes: bin17.fa_assembly.RAST.CDS.171 and bin17.fa_assembly.RAST.CDS.171_mRNA

6. acyl-[acyl-carrier-protein] synthetase  (n-C14:1), EC 6.2.1.20
   ATP + ACP + tetradecenoate → PPi + AMP + 2 H+ + Tetradecenoyl-ACP  (cytosol)
   Genes: bin17.fa_assembly.RAST.CDS.491 and bin17.fa_assembly.RAST.CDS.1235_mRNA and bin17.fa_assembly.RAST.CDS.504 and bin17.fa_assembly.RAST.CDS.504_mRNA and bin17.fa_assembly.RAST.CDS.1235 and bin17.fa_assembly.RAST.CDS.491_mRNA and bin17.fa_assembly.RAST.CDS.484 and bin17.fa_assembly.RAST.CDS.484_mRNA and bin17.fa_assembly.RAST.CDS.637

7. 3-hydroxyacyl-[acyl-carrier-protein] dehydratase (n-C14:1), EC 4.2.1.61
   (R)-3-hydroxy-cis-myristol-7-eoyl-[acyl-carrier protein] ⇌ H2O + trans-3-cis-7-myristoleoyl-[acyl-carrier protein]  (cytosol)
   Genes: bin17.fa_assembly.RAST.CDS.219

Genes: bin17.fa_assembly.RAST.CDS.491, bin17.fa_assembly.RAST.CDS.1235_mRNA, bin17.fa_assembly.RAST.CDS.504, bin17.fa_assembly.RAST.CDS.504_mRNA, bin17.fa_assembly.RAST.CDS.1235, bin17.fa_assembly.RAST.CDS.491_mRNA, bin17.fa_assembly.RAST.CDS.484, bin17.fa_assembly.RAST.CDS.484_mRNA, bin17.fa_assembly.RAST.CDS.637, bin17.fa_assembly.RAST.CDS.219, bin17.fa_assembly.RAST.CDS.171, bin17.fa_assembly.RAST.CDS.171_mRNA